# Cardiolipin Biosynthesis CL(10:0/13:0/23:0/i-24:0) (SMP0177162)

Organism: Homo sapiens
Category: Metabolic

## Description
Cardiolipin (CL) is an important component of the inner mitochondrial membrane where it constitutes about 20% of the total lipid composition. It is essential for the optimal function of numerous enzymes that are involved in mitochondrial energy metabolism (Wikipedia). Cardiolipin biosynthesis occurs mainly in the mitochondria, but there also exists an alternative synthesis route for CDP-diacylglycerol that takes place in the endoplasmic reticulum. This second route may supplement this pathway. All membrane-localized enzymes are coloured dark green in the image. First, dihydroxyacetone phosphate (or glycerone phosphate) from glycolysis is used by the cytosolic enzyme glycerol-3-phosphate dehydrogenase [NAD(+)] to synthesize sn-glycerol 3-phosphate. Second, the mitochondrial outer membrane enzyme glycerol-3-phosphate acyltransferase esterifies an acyl-group to the sn-1 position of sn-glycerol 3-phosphate to form 1-acyl-sn-glycerol 3-phosphate (lysophosphatidic acid or LPA). Third, the enzyme 1-acyl-sn-glycerol-3-phosphate acyltransferase converts LPA into phosphatidic acid (PA or 1,2-diacyl-sn-glycerol 3-phosphate) by esterifying an acyl-group to the sn-2 position of the glycerol backbone. PA is then transferred to the inner mitochondrial membrane to continue cardiolipin synthesis. Fourth, magnesium-dependent phosphatidate cytidylyltransferase catalyzes the conversion of PA into CDP-diacylglycerol. Fifth, CDP-diacylglycerol--glycerol-3-phosphate 3-phosphatidyltransferase synthesizes phosphatidylglycerophosphate (PGP). Sixth, phosphatidylglycerophosphatase and protein-tyrosine phosphatase dephosphorylates PGP to form phosphatidylglycerol (PG). Last, cardiolipin synthase catalyzes the synthesis of cardiolipin by transferring a phosphatidyl group from a second CDP-diacylglycerol to PG. It requires a divalent metal cation cofactor.

## References
PMID 16678169, PMID 21173190, PMID 22409430, PMID 18238778, PMID 16460752, PMID 24549054, PMID 7772607, PMID 14702039, PMID 17974005